Zeatin biosynthesis in Microcoleus sp. PCC 7113
Subsystem of Path2Models BMID000000142283, a genome-scale metabolic model of Microcoleus sp. PCC 7113. It holds 1 reaction and 1 gene.
The model assigns no subsystems; reactions are grouped by the KEGG pathway of their KEGG reaction, so a group may be only a fragment of its pathway. Arrows are two-way because the pipeline did not curate directions.

reaction | equation | compartment | EC | gene rule | PMID
delta2-isopentenyl-diphosphate:tRNA isopentenyltransferase | Dimethylallyl diphosphate + polynucleotide <=> diphosphate(3-) + tRNA containing 6-isopentenyladenosine | intracellular | 2.5.1.75, 2.5.1.8 | Mic7113_1391 | -